One subsystem of Lactobacillus curieae CCTCC M 2011381 (Tjmoutinho/Lactobacillus), a genome-scale metabolic model of Lentilactobacillus curieae: 58 reactions and 45 genes.
The model file names no subsystems; reactions are grouped by the subsystem or pathway that their identifiers have in BiGG, VMH, KEGG or MetaCyc, so a group may be only a fragment of its pathway.

- H2O + ATP → ADP + Phosphate + H+ in the cytosol. ATP phosphohydrolase (protein-secreting) (EC 3.6.1.15, 3.6.1.3, 3.6.1.5), encoded by 1138822_._4_._peg_._1648 or 1138822_._4_._peg_._1981.
- H2O + Guanosine 3',5'-bis(diphosphate) → PPi + GDP in the cytosol. guanosine-3',5'-bis(diphosphate) 3'-diphosphohydrolase (EC 3.1.7.2), encoded by 1138822_._4_._peg_._936.
- ATP + AMP + H+ ⇌ 2 ADP in the cytosol. ATP:AMP phosphotransferase (EC 2.7.4.3), encoded by 1138822_._4_._peg_._1739.
- GTP + trdrd → H2O + dGTP + trdox in the cytosol. 2'-Deoxyguanosine 5'-triphosphate:oxydized-thioredoxin 2'-oxidoreductase (EC 1.17.4.2), encoded by 1138822_._4_._peg_._541.
- H2O + L-Glutamine + PRPP → PPi + L-Glutamate + H+ + 5-Phosphoribosylamine in the cytosol. 5-phosphoribosylamine:diphosphate phospho-alpha-D-ribosyltransferase (glutamate-amidating) (EC 2.4.2.14), encoded by 1138822_._4_._peg_._476 or 1138822_._4_._peg_._707.
- ATP + Glycine + 5-Phosphoribosylamine → ADP + Phosphate + H+ + GAR in the cytosol. 5-Phospho-D-ribosylamine:glycine ligase (ADP-forming) (EC 6.3.4.13), encoded by 1138822_._4_._peg_._472.
- 10-Formyltetrahydrofolate + GAR ⇌ H+ + Tetrahydrofolate + N-Formyl-GAR in the cytosol. 10-Formyltetrahydrofolate:5'-phosphoribosylglycinamide formyltransferase (EC 2.1.2.2), encoded by 1138822_._4_._peg_._474 or 1138822_._4_._peg_._474.
- 10-Formyltetrahydrofolate + AICAR ⇌ Tetrahydrofolate + FAICAR in the cytosol. 10-Formyltetrahydrofolate:5'-phosphoribosyl-5-amino-4-imidazolecarboxamide formyltransferase (EC 2.1.2.3), encoded by 1138822_._4_._peg_._473 and 1138822_._4_._peg_._473.
- H2O + IMP ⇌ FAICAR in the cytosol. IMP 1,2-hydrolase (decyclizing) (EC 2.1.2.3, 3.5.4.10), encoded by 1138822_._4_._peg_._473 and 1138822_._4_._peg_._473.
- H2O + ATP + L-Glutamine + N-Formyl-GAR → ADP + Phosphate + L-Glutamate + H+ + 5'-Phosphoribosylformylglycinamidine in the cytosol. 5'-Phosphoribosylformylglycinamide:L-glutamine amido-ligase (ADP-forming) (EC 6.3.5.3), encoded by 1138822_._4_._peg_._477 and 1138822_._4_._peg_._478 and 1138822_._4_._peg_._479.
- ATP + 5'-Phosphoribosylformylglycinamidine ⇌ ADP + Phosphate + H+ + AIR in the cytosol. 2-(Formamido)-N1-(5-phosphoribosyl)acetamidine cyclo-ligase (ADP-forming) (EC 6.3.3.1), encoded by 1138822_._4_._peg_._475 or 1138822_._4_._peg_._475.
- H2O + AMP → Phosphate + Adenosine in the cytosol. Adenosine 5'-monophosphate phosphohydrolase (EC 3.1.3.5), encoded by 1138822_._4_._peg_._35 or 1138822_._4_._peg_._599.
- H2O + Adenosine ⇌ D-Ribose + Adenine in the cytosol. Adenosine ribohydrolase (EC 3.2.2.1, 3.2.2.7, 3.2.2.8), encoded by 1138822_._4_._peg_._282 or 1138822_._4_._peg_._399.
- H2O + Xanthosine ⇌ D-Ribose + XAN in the cytosol. Xanthosine ribohydrolase (EC 3.2.2.1, 3.2.2.8), encoded by 1138822_._4_._peg_._282 or 1138822_._4_._peg_._399.
- H2O + Inosine ⇌ D-Ribose + HYXN in the cytosol. Inosine ribohydrolase (EC 3.2.2.1, 3.2.2.2, 3.2.2.8), encoded by 1138822_._4_._peg_._282 or 1138822_._4_._peg_._399.
- H2O + Guanosine ⇌ D-Ribose + Guanine in the cytosol. Guanosine ribohydrolase (EC 3.2.2.1, 3.2.2.8), encoded by 1138822_._4_._peg_._282 or 1138822_._4_._peg_._399.
- Phosphate + Guanosine ⇌ Guanine + Ribose 1-phosphate in the cytosol. guanosine:phosphate alpha-D-ribosyltransferase (EC 2.4.2.1, 2.4.2.15), encoded by 1138822_._4_._peg_._1770.
- PRPP + Guanine → PPi + H+ + GMP in the cytosol. GMP:diphosphate 5-phospho-alpha-D-ribosyltransferase (EC 2.4.2.22, 2.4.2.7, 2.4.2.8), encoded by 1138822_._4_._peg_._1935.
- NADPH + 2 H+ + GMP → NADP + NH3 + IMP in the cytosol. inosine-5'-phosphate:NADP+ oxidoreductase (aminating) (EC 1.6.6.8, 1.7.1.7), encoded by 1138822_._4_._peg_._251.
- GTP + L-Aspartate + IMP → Phosphate + GDP + 2 H+ + Adenylosuccinate in the cytosol. IMP:L-aspartate ligase (GDP-forming) (EC 6.3.4.4), encoded by 1138822_._4_._peg_._250.
- Adenylosuccinate ⇌ AMP + Fumarate in the cytosol. N6-(1,2-dicarboxyethyl)AMP AMP-lyase (fumarate-forming) (EC 4.3.2.2), encoded by 1138822_._4_._peg_._249 or 1138822_._4_._peg_._249.
- SAICAR ⇌ H+ + Fumarate + AICAR in the cytosol. 1-(5'-Phosphoribosyl)-5-amino-4-(N-succinocarboxamide)-imidazole AMP-lyase (EC 4.3.2.2), encoded by 1138822_._4_._peg_._249 or 1138822_._4_._peg_._249.
- H2O + IMP → Phosphate + Inosine in the cytosol. Inosine 5'-monophosphate phosphohydrolase (EC 3.1.3.5, 3.1.3.99), encoded by 1138822_._4_._peg_._35 or 1138822_._4_._peg_._599.
- Phosphate + Inosine ⇌ HYXN + Ribose 1-phosphate in the cytosol. inosine:phosphate alpha-D-ribosyltransferase (EC 2.4.2.1, 2.4.2.15), encoded by 1138822_._4_._peg_._1770.
- PRPP + HYXN → PPi + H+ + IMP in the cytosol. IMP:diphosphate phospho-D-ribosyltransferase (EC 2.4.2.8), encoded by 1138822_._4_._peg_._1935.
- H2O + NAD + IMP ⇌ NADH + H+ + XMP in the cytosol. IMP:NAD+ oxidoreductase (EC 1.1.1.205), encoded by 1138822_._4_._peg_._119.
- H2O + XMP → Phosphate + Xanthosine in the cytosol. Xanthosine 5'-phosphate phosphohydrolase (EC 3.1.3.5), encoded by 1138822_._4_._peg_._35 or 1138822_._4_._peg_._599.
- Phosphate + Xanthosine ⇌ XAN + Ribose 1-phosphate in the cytosol. Xanthosine:orthophosphate ribosyltransferase (EC 2.4.2.-, 2.4.2.1), encoded by 1138822_._4_._peg_._1770.
- PRPP + XAN → PPi + H+ + XMP in the cytosol. XMP:pyrophosphate phosphoribosyltransferase (EC 2.4.2.22, 2.4.2.8), encoded by 1138822_._4_._peg_._1935 or 1138822_._4_._peg_._1755.
- Phosphate + Adenosine ⇌ Adenine + Ribose 1-phosphate in the cytosol. Adenosine:phosphate alpha-D-ribosyltransferase (EC 2.4.2.1), encoded by 1138822_._4_._peg_._1770.
- PRPP + Adenine → PPi + AMP + H+ in the cytosol. AMP:diphosphate phospho-D-ribosyltransferase (EC 2.4.2.7, 2.4.2.8), encoded by 1138822_._4_._peg_._1829.
- Phosphate + Deoxyadenosine ⇌ Adenine + deoxyribose-1-phosphate in the cytosol. Deoxyadenosine:orthophosphate ribosyltransferase (EC 2.4.2.1), encoded by 1138822_._4_._peg_._1770.
- Phosphate + Deoxyguanosine ⇌ Guanine + deoxyribose-1-phosphate in the cytosol. Deoxyguanosine:orthophosphate ribosyltransferase (EC 2.4.2.1, 2.4.2.4), encoded by 1138822_._4_._peg_._1770.
- H2O + H+ + Guanine → NH3 + XAN in the cytosol. Guanine aminohydrolase (EC 3.5.4.3), encoded by 1138822_._4_._peg_._1522.
- Phosphate + Deoxyinosine ⇌ HYXN + deoxyribose-1-phosphate in the cytosol. Deoxyinosine:orthophosphate ribosyltransferase (EC 2.4.2.1, 2.4.2.4), encoded by 1138822_._4_._peg_._1770.
- Phosphate + Urate-3-ribonucleoside ⇌ Urate + Ribose 1-phosphate in the cytosol. urate-3-ribonucleoside:phosphate D-ribosyltransferase (EC 2.4.2.16), encoded by 1138822_._4_._peg_._1772.
- H2O + GMP → Phosphate + Guanosine in the cytosol. Guanosine 5'-monophosphate phosphohydrolase (EC 3.1.3.5), encoded by 1138822_._4_._peg_._35 or 1138822_._4_._peg_._599.
- ATP + H+ + GMP ⇌ ADP + GDP in the cytosol. ATP:GMP phosphotransferase (EC 2.7.4.8), encoded by 1138822_._4_._peg_._1070 or 1138822_._4_._peg_._1070.
- ATP + Adenosine ⇌ ADP + AMP + H+ in the cytosol. ATP:adenosine 5'-phosphotransferase (EC 2.7.1.20, 2.7.1.74), encoded by 1138822_._4_._peg_._1135.
- ATP + L-Aspartate + 5'-Phosphoribosyl-4-carboxy-5-aminoimidazole → ADP + Phosphate + H+ + SAICAR in the cytosol. 1-(5-Phosphoribosyl)-5-amino-4-carboxyimidazole:L-aspartate ligase (ADP-forming) (EC 6.3.2.6), encoded by 1138822_._4_._peg_._480 or 1138822_._4_._peg_._475.
- H2O + ADPribose → AMP + 2 H+ + ribose-5-phosphate in the cytosol. ADPribose ribophosphohydrolase (EC 3.6.1.-, 3.6.1.13, 3.6.1.21), encoded by 1138822_._4_._peg_._1898.
- H2O + Ureidoglycine ⇌ NH3 + Ureidoglycolate in the cytosol. Ureidoglycine aminohydrolase (EC 3.5.3.-, 3.5.3.26), encoded by 1138822_._4_._peg_._387 or 1138822_._4_._peg_._389.
- ADP + trdrd → H2O + dADP + trdox in the cytosol. 2'-Deoxyadenosine 5'-diphosphate:oxidized-thioredoxin 2'-oxidoreductase (EC 1.17.4.1), encoded by 1138822_._4_._peg_._1284 and 1138822_._4_._peg_._1285 and 1138822_._4_._peg_._1359.
- ATP + H+ + dAMP ⇌ ADP + dADP in the cytosol. ATP:dAMP phosphotransferase (EC 2.7.4.11, 2.7.4.3), encoded by 1138822_._4_._peg_._1739.
- ATP + GTP ⇌ AMP + 2 H+ + Guanosine 5'-triphosphate,3'-diphosphate in the cytosol. ATP:GTP 3'-diphosphotransferase (EC 2.7.6.5), encoded by 1138822_._4_._peg_._936 or (1138822_._4_._peg_._1921 or 1138822_._4_._peg_._214).
- H2O + 2',3'-Cyclic AMP → H+ + 3'-AMP in the cytosol. 2',3'-Cyclic AMP 3'-nucleotidohydrolase (EC 3.1.4.16), encoded by 1138822_._4_._peg_._286.
- H2O + 2',3'-Cyclic GMP → H+ + Gp in the cytosol. 2',3'-Cyclic GMP 3'-nucleotidohydrolase (EC 3.1.4.16), encoded by 1138822_._4_._peg_._286.
- GDP + trdrd → H2O + dGDP + trdox in the cytosol. 2'-Deoxyguanosine 5'-diphosphate:oxidized-thioredoxin 2'-oxidoreductase (EC 1.17.4.1), encoded by 1138822_._4_._peg_._1284 and 1138822_._4_._peg_._1285 and 1138822_._4_._peg_._1359.
- ATP + H+ + dGMP ⇌ ADP + dGDP in the cytosol. ATP:(d)GMP phosphotransferase (EC 2.7.4.12, 2.7.4.8), encoded by 1138822_._4_._peg_._1070 or 1138822_._4_._peg_._1070.
- ATP + CO2 + NH3 ⇌ ADP + 2 H+ + Carbamoylphosphate in the cytosol. ATP:carbamate phosphotransferase (EC 2.7.2.2), encoded by 1138822_._4_._peg_._297 or 1138822_._4_._peg_._388.
- H2O + 5-Hydroxyisourate → H+ + 5-Hydroxy-2-oxo-4-ureido-2,5-dihydro-1H-imidazole-5-carboxylate in the cytosol. 5-Hydroxyisourate amidohydrolase (EC 3.5.2.17), encoded by 1138822_._4_._peg_._536.
- 5-Hydroxy-2-oxo-4-ureido-2,5-dihydro-1H-imidazole-5-carboxylate → CO2 + (R)-Allantoin in the cytosol. rxn04457, no gene assigned.
- ATP + trdrd → H2O + dATP + trdox in the cytosol. 2'-Deoxyadenosine 5'-triphosphate:oxydized-thioredoxin 2'-oxidoreductase (EC 1.17.4.2), encoded by 1138822_._4_._peg_._541.
- H2O + 2 H+ + 5-Ureido-4-imidazole carboxylate ⇌ CO2 + NH3 + 5-Amino-4-imidazole carboxylate in the cytosol. rxn03323 (EC 3.5.3.-), encoded by 1138822_._4_._peg_._387 or 1138822_._4_._peg_._389.
- H2O + dGMP → Phosphate + Deoxyguanosine in the cytosol. 2'-Deoxyguanosine 5'-monophosphate phosphohydrolase (EC 3.1.3.5), encoded by 1138822_._4_._peg_._35 or 1138822_._4_._peg_._599.
- ATP + Deoxyguanosine ⇌ ADP + H+ + dGMP in the cytosol. ATP:deoxyguanosine 5'-phosphotransferase (EC 2.7.1.113), encoded by ((1138822_._4_._peg_._1183 or 1138822_._4_._peg_._1708) and (1138822_._4_._peg_._1183 or 1138822_._4_._peg_._1708)) or (1138822_._4_._peg_._1183 or 1138822_._4_._peg_._1708).
- ATP + Deoxyadenosine ⇌ ADP + H+ + dAMP in the cytosol. ATP:deoxyadenosine 5'-phosphotransferase (EC 2.7.1.76), encoded by (1138822_._4_._peg_._1183 or 1138822_._4_._peg_._1708) and (1138822_._4_._peg_._1183 or 1138822_._4_._peg_._1708).
- H2O + dAMP → Phosphate + Deoxyadenosine in the cytosol. 2'-Deoxyadenosine 5'-monophosphate phosphohydrolase (EC 3.1.3.5), encoded by 1138822_._4_._peg_._35 or 1138822_._4_._peg_._599.

Genes: 1138822_._4_._peg_._1935, 1138822_._4_._peg_._1648, 1138822_._4_._peg_._1981, 1138822_._4_._peg_._1770, 1138822_._4_._peg_._249, 1138822_._4_._peg_._936, 1138822_._4_._peg_._251, 1138822_._4_._peg_._1739, 1138822_._4_._peg_._35, 1138822_._4_._peg_._599, 1138822_._4_._peg_._541, 1138822_._4_._peg_._1183, 1138822_._4_._peg_._1708, 1138822_._4_._peg_._282, 1138822_._4_._peg_._399, 1138822_._4_._peg_._1829, 1138822_._4_._peg_._476, 1138822_._4_._peg_._707, 1138822_._4_._peg_._250, 1138822_._4_._peg_._1070, 1138822_._4_._peg_._480, 1138822_._4_._peg_._475, 1138822_._4_._peg_._1755, 1138822_._4_._peg_._473, 1138822_._4_._peg_._1898, 1138822_._4_._peg_._387, 1138822_._4_._peg_._389, 1138822_._4_._peg_._472, 1138822_._4_._peg_._1772, 1138822_._4_._peg_._1284, 1138822_._4_._peg_._1285, 1138822_._4_._peg_._1359, 1138822_._4_._peg_._1921, 1138822_._4_._peg_._214, 1138822_._4_._peg_._286, 1138822_._4_._peg_._119, 1138822_._4_._peg_._477, 1138822_._4_._peg_._478, 1138822_._4_._peg_._479, 1138822_._4_._peg_._1135, 1138822_._4_._peg_._297, 1138822_._4_._peg_._388, 1138822_._4_._peg_._536, 1138822_._4_._peg_._1522, 1138822_._4_._peg_._474

Subsystem: Purine metabolism